# Linoleic acid metabolism - Canis lupus dingo (dingo)
KEGG pathway clud00591
Organism: Canis lupus dingo (dingo) (Eukaryotes > Animals > Mammals > Carnivora)
The steps and any description are KEGG's general ones. This genome's genes are matched to them by orthology.
Class: Metabolism > Lipid metabolism

## Reactions
- Phosphatidylcholine => Linoleate. Phosphatidylcholine + H2O <=> 1-Acyl-sn-glycero-3-phosphocholine + Linoleate (R07064, EC 3.1.1.4). Catalysed by secretory phospholipase A2: PLA2G12B (112651498), PLA2G2C (112659959), 112660242, 112660279, PLA2G2E (112660294), PLA2G2F (112660460), PLA2G12A (112671639), PLA2G1B (112676664), PLA2G3 (112676828), 112679074; phospholipase B1, membrane-associated: PLB1 (112664596); cytosolic phospholipase A2: PLA2G4A (112648524), PLA2G4F (112676070), PLA2G4D (112676071), PLA2G4E (112676072), PLA2G4B (112676074); calcium-independent phospholipase A2: PLA2G6 (112668130); HRAS-like suppressor 3: PLAAT3 (112659356), 112659472.
- Linoleate => (9Z,11E)-(13S)-13-Hydroperoxyoctadeca-9,11-dienoic acid. Linoleate + Oxygen <=> (9Z,11E)-(13S)-13-Hydroperoxyoctadeca-9,11-dienoic acid (R03626, EC 1.13.11.33). Catalysed by arachidonate 15-lipoxygenase: ALOX15 (112647513).
- Linoleate => 9(10)-EpOME. Linoleate + Oxygen + NADPH + H+ <=> 9(10)-EpOME + NADP+ + H2O (R07055, EC 1.14.14.1, 1.14.14.-). Catalysed by cytochrome P450 family 1 subfamily A2: 112675583, 112675584; cytochrome P450 family 2 subfamily C: 112672099, 112672554, 112672584; cytochrome P450 family 2 subfamily E1: 112672552; cytochrome P450 family 2 subfamily J: 112647122; cytochrome P450 family 3 subfamily A: 112646265, 112646266, 112663009.
- Linoleate => 12(13)-EpOME. Linoleate + Oxygen + NADPH + H+ <=> 12(13)-EpOME + NADP+ + H2O (R07056, EC 1.14.14.1, 1.14.14.-). Catalysed by cytochrome P450 family 1 subfamily A2: 112675583, 112675584; cytochrome P450 family 2 subfamily C: 112672099, 112672554, 112672584; cytochrome P450 family 2 subfamily E1: 112672552; cytochrome P450 family 2 subfamily J: 112647122; cytochrome P450 family 3 subfamily A: 112646265, 112646266, 112663009.
